AGORA2 Streptococcus pneumoniae NP127: Butanoate metabolism
Organism: Streptococcus pneumoniae NP127
4 reactions and 6 genes.

reaction | equation | compartment | EC | gene rule | PMID
ACLDC: acetolactate decarboxylase | (S)-2-Acetolactate + H+ -> (R)-Acetoin + CO2 | cytosol | 4.1.1.5 | SPAR145_RS10040 | -
ACTNDH: acetoin dehydrogenase complex | (R)-Acetoin + CoA + NAD+ <-> Acetaldehyde + Acetyl-CoA + H+ + NADH | cytosol | 2.3.1.190 | SPAR145_RS09000 and SPAR145_RS09005 and SPAR145_RS08995 and SPAR145_RS08990 | -
BTDD_RR: R R butanediol dehydrogenase | R R 2 3 Butanediol + NAD+ <-> (R)-Acetoin + H+ + NADH | cytosol | 1.1.1.4 | SPAR145_RS05610 | -
SBTDOX: (S,S)-Butane-2,3-diol:NAD+ oxidoreductase | (S,S)-2,3-Butanediol + NAD+ <-> (S)-Acetoin + H+ + NADH | cytosol | 1.1.1.76 | SPAR145_RS05610 | -

Genes: SPAR145_RS10040, SPAR145_RS09000, SPAR145_RS09005, SPAR145_RS08995, SPAR145_RS08990, SPAR145_RS05610